model_spneumoniaeR6 (BioSystemsUM/biomeneco): genome-scale metabolic model of an organism or community that the file does not name
File 6gaps_model.xml in the GitHub repository BioSystemsUM/biomeneco.

The model has 590 reactions, 489 metabolites and 368 genes. Metabolites by compartment: cytoplasmic 349, extracellular 140.

Subsystems (reactions, genes):
- Reactions with no subsystem: 88, 21
- Transporters pathway: 75, 81
- Drains pathway: 67, 0
- Pyrimidine metabolism: 47, 29
- Purine metabolism: 46, 41
- Fatty acid biosynthesis: 37, 8
- Glycolysis / Gluconeogenesis: 22, 26
- Phenylalanine, tyrosine and tryptophan biosynthesis: 18, 21
- 2-Oxocarboxylic acid metabolism: 17, 12
- Pyruvate metabolism: 17, 19
- Arginine and proline metabolism: 16, 14
- Pentose phosphate pathway: 16, 19
- Alanine, aspartate and glutamate metabolism: 15, 16
- Cysteine and methionine metabolism: 15, 13
- Valine, leucine and isoleucine biosynthesis: 14, 8
- Folate biosynthesis: 14, 6
- Galactose metabolism: 13, 16
- Biomass Pathway: 13, 8
- One carbon pool by folate: 13, 8
- Lysine biosynthesis: 12, 7
- Peptidoglycan biosynthesis: 12, 14
- Glycine, serine and threonine metabolism: 11, 15
- Methane metabolism: 11, 21
- Starch and sucrose metabolism: 10, 8
- Nicotinate and nicotinamide metabolism: 9, 7
- Terpenoid backbone biosynthesis: 9, 7
- Glycerophospholipid metabolism: 9, 8
- Pantothenate and CoA biosynthesis: 8, 7
- Nitrogen metabolism: 7, 9
- Glycerolipid metabolism: 6, 4
- Fructose and mannose metabolism: 6, 8
- D-Glutamine and D-glutamate metabolism: 5, 7
- Riboflavin metabolism: 5, 4
- Valine, leucine and isoleucine degradation: 5, 2
- Biosynthesis of unsaturated fatty acids: 4, 3
- Citrate cycle (TCA cycle): 4, 4
- Spontaneous: 3, 3
- D-Alanine metabolism: 3, 3
- Vitamin B6 metabolism: 2, 3
- Non enzymatic: 1, 0
- beta-Alanine metabolism: 1, 2